KBase model GCF_000204155.1: Taurine and hypotaurine metabolism
Organism: Micromonospora maris AB-18-032
3 reactions and 3 genes.
The model file names no subsystems; reactions are grouped by the subsystem or pathway that their identifiers have in BiGG, VMH, KEGG or MetaCyc, so a group may be only a fragment of its pathway.

1. ATP:acetate phosphotransferase, EC 2.7.2.1, 2.7.2.15
   ATP + Acetate <-> ADP + Acetylphosphate  (cytosol)
   Genes: VAB18032_RS24980
   KEGG R00315

2. acetyl-CoA:phosphate acetyltransferase, EC 2.3.1.8
   Phosphate + Acetyl-CoA <-> CoA + Acetylphosphate  (cytosol)
   Genes: VAB18032_RS24975
   KEGG R00230

3. Taurine, 2-oxoglutarate:O2 oxidoreductase (sulfite-forming), EC 1.14.11.17
   O2 + 2-Oxoglutarate + Taurine -> CO2 + Succinate + Sulfite + Aminoacetaldehyde  (cytosol)
   Genes: VAB18032_RS11660
   KEGG R05320

Genes: VAB18032_RS24980, VAB18032_RS24975, VAB18032_RS11660